Core_model_1_0_0_alpha (Subasree514/Flux_Simulations): L-citrulline Biosynthesis
Organism: an organism or community that the file does not name
6 reactions.

reaction | equation | compartment | EC | gene rule | PMID
ARGINASE_RXN_m: ARGINASE-RXN:Arginase | L-Arginine + H2O => L-ORNITHINE + Urea | mitochondrion | 3.5.3.1 | - | -
ORNITHINE_GLU_AMINOTRANSFORASE_RXN_m: ORNITHINE-GLU-AMINOTRANSFORASE-RXN:Ornithine--oxo-acid aminotransferase | 2-KETOGLUTARATE + L-ORNITHINE <=> L GLUTAMATE GAMMA SEMIALDEHYDE + L-Glutamate | mitochondrion | 2.6.1.13 | - | -
SPONTPRO_RXN_m: SPONTPRO-RXN:NIL | L GLUTAMATE GAMMA SEMIALDEHYDE <=> H+ + L-DELTA-PYRROLINE_5-CARBOXYLATE + H2O | mitochondrion | - | - | -
GLUTKIN_RXN_c: GLUTKIN-RXN:Glutamate 5-kinase | ATP + L-Glutamate => L-GLUTAMATE-5-P + ADP | cytoplasm | 2.7.2.11 | - | -
ORNCARBAMTRANSFER_RXN_p: ORNCARBAMTRANSFER-RXN:Ornithine carbamoyltransferase | L-ORNITHINE + CARBAMOYL-P <=> H+ + Pi + L-CITRULLINE | plastid | 2.1.3.3 | - | -
SPONTPRO_RXN_c: SPONTPRO-RXN:NIL | L-GLUTAMATE-GAMMA-SEMIALDEHYDE_c <=> L-DELTA1-PYRROLINE-5-CARBOXYLATE_c + H2O | cytoplasm | - | - | -